One subsystem of HS_578T (SysBioChalmers/EnzymeConstrained_humanModels), a genome-scale metabolic model of Homo sapiens: 1733 reactions and 340 genes (part 7 of 9).

1173. HMR_8028
   [protein]-N6,N6,N6-trimethyl-L-lysine [nucleus] → [protein]-N6,N6,N6-trimethyl-L-lysine [endoplasmic reticulum]

1174. HMR_8082
   cGMP [cytosol] ⇌ cGMP [nucleus]

1175. HMR_8412
   O2- [cytosol] ⇌ O2- [nucleus]

1176. HMR 8476
   deoxycytidine [cytosol] ⇌ deoxycytidine [nucleus]
   Genes: SLC29A1
   Evidence: PMID 12838422, 12006583, 14747464, 16595656, 17187757, 17279066, 7479738

1177. HMR_8639
   DNA [cytosol] ⇌ DNA [nucleus]
   Genes: NUP160 and TPR and NDC1 and NUP133 and NUP37 and SEH1L and NUP50 and AAAS and NUP188 and RAE1 and NUP93 and NUP88 and NUP98 and NUP107 and NUP155 and GLE1 and NUP43 and NUP153 and NUP85 and NUP214 and NUP210 and NUP42 and NUP54 and NUP58 and RANBP2 and AHCTF1 and NUP205 and SEC13 and DDX19B and NUP35 and POM121 and NUP62

1178. HMR_8789
   nicotinamide D-ribonucleotide [cytosol] ⇌ nicotinamide D-ribonucleotide [nucleus]

1179. HMR_8828
   PI pool [cytosol] ⇌ PI pool [nucleus]

1180. HMR_8840
   1D-myo-inositol-1,3,4,6-tetrakisphosphate [cytosol] ⇌ 1D-myo-inositol-1,3,4,6-tetrakisphosphate [nucleus]

1181. HMR_8844
   1D-myo-inositol-bisdiphosphate-tetrakisphosphate [cytosol] ⇌ 1D-myo-inositol-bisdiphosphate-tetrakisphosphate [nucleus]

1182. HMR 0769
   glucosylceramide pool [cytosol] ⇌ glucosylceramide pool [lysosome]

1183. HMR 0913
   psychosine [cytosol] ⇌ psychosine [lysosome]

1184. HMR_0929
   PAPS [cytosol] ⇌ PAPS [lysosome]

1185. HMR_3987
   chitobiose [extracellular] → chitobiose [lysosome]
   Evidence: PMID 17267599

1186. HMR_4887
   H2O [cytosol] → H2O [lysosome]
   Evidence: PMID 3888072, 4684694

1187. HMR_4907
   ADP [lysosome] + ATP [cytosol] → ADP [cytosol] + ATP [lysosome]
   Genes: NME1-NME2 or NME3 or NME4 or NME7 or NME6 or NME1 or NME2
   Evidence: PMID 1459, 18406340, 8132483, 14598172

1188. HMR_5047
   Pi [lysosome] → Pi [cytosol]
   Genes: SLC25A19
   Evidence: PMID 8691743

1189. HMR_5048
   arginine [lysosome] → arginine [cytosol]
   Genes: SLC36A1
   Evidence: PMID 17466261, 7718542, 10049700, 10072483, 10391915, 10574970, 11004451, 11311135, 11389679, 11557028, 11564694, 11742812, 11827462, 12117417, 12824232, 14574404, 14770310, 7690540, 9751058, 9759917, 12883891, 16288981, 1904693, 4424190, 6432599, 9868191, 15465786, 16082501

1190. HMR_5049
   asparagine [lysosome] → asparagine [cytosol]
   Genes: SLC36A1
   Evidence: PMID 11452978

1191. HMR_5050
   aspartate [lysosome] → aspartate [cytosol]
   Genes: SLC36A1

1192. HMR_5051
   cysteine [lysosome] → cysteine [cytosol]
   Genes: SLC36A1
   Evidence: PMID 911815

1193. HMR_5052
   glutamine [lysosome] → glutamine [cytosol]
   Genes: SLC36A1
   Evidence: PMID 11311135, 11742806, 15280038, 16785209, 9829974

1194. HMR_5053
   glycine [lysosome] → glycine [cytosol]
   Genes: SLC36A1
   Evidence: PMID 16171773, 911815

1195. HMR_5054
   histidine [lysosome] → histidine [cytosol]
   Genes: SLC36A1
   Evidence: PMID 14770310, 11004451, 15465786, 16082501, 17466261, 7718542, 10049700, 10072483, 10391915, 10574970, 11311135, 11389679, 11557028, 11564694, 11742812, 11827462, 12117417, 12824232, 14574404, 7690540, 9751058, 9759917, 12883891, 16288981, 1904693, 4424190, 6432599, 9868191

1196. HMR_5055
   leucine [lysosome] → leucine [cytosol]
   Genes: SLC36A1
   Evidence: PMID 911815, 12930836, 16288981

1197. HMR_5056
   lysine [lysosome] → lysine [cytosol]
   Genes: SLC36A1
   Evidence: PMID 17466261, 7718542, 10049700, 10072483, 10391915, 10574970, 11004451, 11311135, 11389679, 11557028, 11564694, 11742812, 11827462, 12117417, 12824232, 14574404, 14770310, 7690540, 9751058, 9759917, 12883891, 16288981, 1904693, 4424190, 6432599, 9868191, 15465786, 16082501

1198. HMR_5057
   methionine [lysosome] → methionine [cytosol]
   Genes: SLC36A1
   Evidence: PMID 12930836, 16288981, 911815, 10049700, 10574970, 11389679, 11557028, 11564694, 12824232, 14574404

1199. HMR_5058
   phenylalanine [lysosome] → phenylalanine [cytosol]
   Genes: SLC36A1
   Evidence: PMID 10049700, 10574970, 11389679, 11557028, 11564694, 12824232, 14574404

1200. HMR_5059
   proline [lysosome] → proline [cytosol]
   Genes: SLC36A1
   Evidence: PMID 11004451, 911815

1201. HMR_5060
   serine [lysosome] → serine [cytosol]
   Genes: SLC36A1
   Evidence: PMID 11004451, 911815

1202. HMR_5061
   tryptophan [lysosome] → tryptophan [cytosol]
   Genes: SLC36A1

1203. HMR_5062
   tyrosine [lysosome] → tyrosine [cytosol]
   Genes: SLC36A1
   Evidence: PMID 12930836, 16288981, 911815, 10049700, 10574970, 11389679, 11557028, 11564694, 12824232, 14574404

1204. HMR_5063
   valine [lysosome] → valine [cytosol]
   Genes: SLC36A1

1205. HMR_5064
   alanine [lysosome] → alanine [cytosol]
   Genes: SLC36A1
   Evidence: PMID 4684694, 911815

1206. HMR_5065
   isoleucine [lysosome] → isoleucine [cytosol]
   Genes: SLC36A1
   Evidence: PMID 11004451, 11078698, 11311135, 11742806, 16785209, 911815

1207. HMR_5066
   threonine [lysosome] → threonine [cytosol]
   Genes: SLC36A1
   Evidence: PMID 911815

1208. HMR_5067
   glutamate [lysosome] → glutamate [cytosol]
   Genes: SLC36A1

1209. HMR_5201
   antitrypsin [extracellular] → antitrypsin [lysosome]
   Evidence: PMID 12023832, 15843442, 2396980, 3578517, 7544533, 9160046

1210. HMR_5204
   apoA1 [extracellular] → apoA1 [lysosome]
   Evidence: PMID 12006608

1211. HMR_7196
   H+ [cytosol] + N-acetylneuraminate [cytosol] ⇌ H+ [lysosome] + N-acetylneuraminate [lysosome]
   Genes: SLC17A5

1212. HMR_7224
   heparan sulfate proteoglycan [extracellular] → heparan sulfate proteoglycan [lysosome]

1213. HMR_7374
   keratan sulfate I [extracellular] → keratan sulfate I [lysosome]

1214. HMR_7454
   keratan sulfate II (core 2-linked) [extracellular] → keratan sulfate II (core 2-linked) [lysosome]

1215. HMR_7483
   keratan sulfate II (core 4-linked) [extracellular] → keratan sulfate II (core 4-linked) [lysosome]

1216. HMR_7500
   chondroitin sulfate A (GalNAc4S-GlcA) proteoglycan [extracellular] → chondroitin sulfate A (GalNAc4S-GlcA) proteoglycan [lysosome]

1217. HMR_7512
   chondroitin sulfate B - dermatan sulfate (IdoA2S-GalNAc4S) proteoglycan [extracellular] → chondroitin sulfate B - dermatan sulfate (IdoA2S-GalNAc4S) proteoglycan [lysosome]

1218. HMR_7524
   chondroitin sulfate C (GalNAc6S-GlcA) proteoglycan [extracellular] → chondroitin sulfate C (GalNAc6S-GlcA) proteoglycan [lysosome]

1219. HMR_7540
   chondroitin sulfate D (GlcNAc6S-GlcA2S) proteoglycan [extracellular] → chondroitin sulfate D (GlcNAc6S-GlcA2S) proteoglycan [lysosome]

1220. HMR_7556
   chondroitin sulfate E (GalNAc4,6diS-GlcA) proteoglycan [extracellular] → chondroitin sulfate E (GalNAc4,6diS-GlcA) proteoglycan [lysosome]

1221. HMR_7581
   PA6 [extracellular] → PA6 [lysosome]

1222. HMR_7584
   n2m2nmasn [extracellular] → n2m2nmasn [lysosome]

1223. HMR 7711
   AMP [cytosol] ⇌ AMP [lysosome]

1224. HMR_7718
   uridine [cytosol] ⇌ uridine [lysosome]
   Genes: SLC29A3

1225. HMR 7720
   CMP [cytosol] ⇌ CMP [lysosome]

1226. HMR_7722
   cytidine [cytosol] ⇌ cytidine [lysosome]
   Genes: SLC29A3

1227. HMR 7724
   dTMP [cytosol] ⇌ dTMP [lysosome]

1228. HMR_7726
   thymidine [cytosol] ⇌ thymidine [lysosome]
   Genes: SLC29A3

1229. HMR_7730
   CoA [cytosol] ⇌ CoA [lysosome]

1230. HMR_7762
   H2O2 [cytosol] ⇌ H2O2 [lysosome]

1231. HMR_7799
   ATP [cytosol] + 3 H+ [cytosol] + H2O [cytosol] → ADP [cytosol] + 4 H+ [lysosome] + Pi [cytosol]
   Genes: ATP6V0A1 or ATP6V1H or ATP6AP1 or TCIRG1 or ATP6V0B or ATP6V0D1 or ATP6V0A2 or ATP6V0C

1232. HMR_8125
   heptaglutamyl-folate(DHF) [cytosol] → heptaglutamyl-folate(DHF) [lysosome]

1233. HMR_8127
   heptaglutamyl-folate(THF) [cytosol] → heptaglutamyl-folate(THF) [lysosome]

1234. HMR_8200
   alpha-GalNAc-globoside [cytosol] ⇌ alpha-GalNAc-globoside [lysosome]

1235. HMR_8208
   sulfatide galactocerebroside [cytosol] ⇌ sulfatide galactocerebroside [lysosome]

1236. HMR_8216
   digalactosylceramide [cytosol] ⇌ digalactosylceramide [lysosome]

1237. HMR 8588
   maltose [cytosol] ⇌ maltose [lysosome]

1238. HMR_8753
   methanol [cytosol] ⇌ methanol [lysosome]

1239. HMR_8887
   glucuronate [cytosol] + H+ [cytosol] ⇌ glucuronate [lysosome] + H+ [lysosome]
   Genes: SLC17A5

1240. HMR_8908
   H+ [cytosol] + L-iduronic acid [cytosol] ⇌ H+ [lysosome] + L-iduronic acid [lysosome]
   Genes: SLC17A5

1241. HMR_0612
   CDP-diacylglycerol-LD-PI pool [lysosome] → CDP-diacylglycerol-LD-PI pool [endoplasmic reticulum]

1242. HMR_5250
   PI pool [lysosome] → PI pool [endoplasmic reticulum]

1243. HMR_5252
   PE-LD pool [lysosome] → PE-LD pool [endoplasmic reticulum]

1244. HMR_7284
   [protein]-L-asparagine [lysosome] ⇌ [protein]-L-asparagine [endoplasmic reticulum]

1245. HMR_9793
   stearidonic acid [lysosome] → stearidonic acid [cytosol]
   Genes: SLC27A5

1246. HMR_0355
   ATP [cytosol] + H2O [cytosol] + stearidonic acid [cytosol] → ADP [cytosol] + H+ [cytosol] + Pi [cytosol] + stearidonic acid [extracellular]
   Genes: ABCA1

1247. HMR_0352
   stearidonic acid [extracellular] → stearidonic acid [cytosol]
   Genes: FABP3 or SLC27A1 or SLC27A3 or FABP5 or SLC27A4

1248. HMR_0731
   ceramide pool [cytosol] → ceramide pool [Golgi apparatus]
   Genes: CERT1

1249. HMR_0918
   UDP-galactose [cytosol] + UMP [Golgi apparatus] ⇌ UDP-galactose [Golgi apparatus] + UMP [cytosol]
   Genes: SLC35A3 or SLC35D2 or SLC35B4

1250. HMR 7715
   UMP [cytosol] ⇌ UMP [lysosome]

1251. HMR_7204
   UDP-glucuronate [cytosol] + UMP [Golgi apparatus] ⇌ UDP-glucuronate [Golgi apparatus] + UMP [cytosol]

1252. HMR_7433
   UDP-N-acetyl-D-galactosamine [cytosol] + UMP [Golgi apparatus] ⇌ UDP-N-acetyl-D-galactosamine [Golgi apparatus] + UMP [cytosol]
   Genes: SLC35A2

1253. HMR_7434
   UDP-N-acetylglucosamine [cytosol] + UMP [Golgi apparatus] ⇌ UDP-N-acetylglucosamine [Golgi apparatus] + UMP [cytosol]
   Genes: SLC35D2

1254. HMR_4880
   UDP-glucuronate [cytosol] + UMP [endoplasmic reticulum] ⇌ UDP-glucuronate [endoplasmic reticulum] + UMP [cytosol]
   Genes: SLC35D1
   Evidence: PMID 9759482

1255. HMR_4892
   H2O [cytosol] ⇌ H2O [Golgi apparatus]

1256. HMR_7201
   Xyl-L-Ser-[protein] [endoplasmic reticulum] → Xyl-L-Ser-[protein] [Golgi apparatus]

1257. HMR_7675
   glucose [cytosol] ⇌ glucose [Golgi apparatus]
   Genes: SLC2A1

1258. HMR_7693
   CMP [Golgi apparatus] + CMP-N-acetylneuraminate [cytosol] ⇌ CMP [cytosol] + CMP-N-acetylneuraminate [Golgi apparatus]
   Genes: SLC35A1

1259. HMR_7733
   GDP-L-fucose [cytosol] + GMP [Golgi apparatus] ⇌ GDP-L-fucose [Golgi apparatus] + GMP [cytosol]
   Genes: SLC35C1

1260. HMR 7727
   GMP [cytosol] ⇌ GMP [lysosome]

1261. HMR_7740
   PAPS [cytosol] ⇌ PAPS [Golgi apparatus]
   Genes: SLC35B2

1262. HMR_7743
   GDP [cytosol] + H+ [cytosol] ⇌ GDP [Golgi apparatus] + H+ [Golgi apparatus]
   Genes: KPNA6 or XPO7 or XPO6

1263. HMR 8084
   cGMP [cytosol] ⇌ cGMP [Golgi apparatus]

1264. HMR 8086
   cAMP [cytosol] ⇌ cAMP [Golgi apparatus]

1265. HMR_8145
   LacCer pool [cytosol] ⇌ LacCer pool [Golgi apparatus]

1266. HMR_8146
   glucosylceramide pool [cytosol] ⇌ glucosylceramide pool [Golgi apparatus]
   Genes: CERT1

1267. HMR_8199
   alpha-GalNAc-globoside [cytosol] ⇌ alpha-GalNAc-globoside [Golgi apparatus]

1268. HMR_8205
   D-galactosyl-N-acylsphingosine [cytosol] ⇌ D-galactosyl-N-acylsphingosine [Golgi apparatus]

1269. HMR_8207
   sulfatide galactocerebroside [cytosol] ⇌ sulfatide galactocerebroside [Golgi apparatus]

1270. HMR 7432
   [protein]-L-serine [Golgi apparatus] ⇌ [protein]-L-serine [lysosome]

1271. HMR 7198
   [protein]-L-serine [lysosome] ⇌ [protein]-L-serine [endoplasmic reticulum]

1272. HMR_7307
   (alpha-D-mannosyl)8-beta-D-mannosyl-diacetylchitobiosyl-L-asparagine (protein) [endoplasmic reticulum] → (alpha-D-mannosyl)8-beta-D-mannosyl-diacetylchitobiosyl-L-asparagine (protein) [Golgi apparatus]

1273. HMR_0730
   ceramide pool [cytosol] ⇌ ceramide pool [endoplasmic reticulum]
   Genes: VAPA or CERT1 or VAPB or CSNK1G2 or PPM1L or PRKD1
   Evidence: PMID 10856719

1274. HMR_0768
   glucosylceramide pool [cytosol] → glucosylceramide pool [endoplasmic reticulum]
   Genes: CERT1
   Evidence: PMID 10856719

1275. Prostaglandin-Endoperoxide Synthase, EC 1.14.99.1
   2 H+ [cytosol] + prostaglandin G1 [cytosol] ⇌ H2O [endoplasmic reticulum] + prostaglandin H1 [cytosol]
   Genes: PTGS2

1276. HMR_1672
   7alpha-hydroxycholest-4-en-3-one [cytosol] ⇌ 7alpha-hydroxycholest-4-en-3-one [endoplasmic reticulum]
   Evidence: PMID 12543708

1277. HMR_1937
   pregnenolone [cytosol] ⇌ pregnenolone [endoplasmic reticulum]

1278. HMR_4856
   glucose-6-phosphate [cytosol] ⇌ glucose-6-phosphate [endoplasmic reticulum]
   Genes: GPI or SLC37A4
   Evidence: PMID 11879177, 12062448

1279. HMR_4878
   UDP-glucose [cytosol] ⇌ UDP-glucose [endoplasmic reticulum]
   Evidence: PMID 7050120

1280. HMR_4881
   UDP-N-acetylglucosamine [cytosol] + UMP [endoplasmic reticulum] → UDP-N-acetylglucosamine [endoplasmic reticulum] + UMP [cytosol]
   Genes: SLC35D2
   Evidence: PMID 12759756, 17466261, 9759482

1281. HMR_4894
   O2 [cytosol] ⇌ O2 [endoplasmic reticulum]

1282. HMR_4906
   ADP [endoplasmic reticulum] + ATP [cytosol] → ADP [cytosol] + ATP [endoplasmic reticulum]
   Genes: NME1-NME2 or NME3 or NME4 or NME7 or NME6 or NME1 or NME2
   Evidence: PMID 1459, 18406340, 8132483, 14598172

1283. HMR_5027
   glucose [cytosol] ⇌ glucose [endoplasmic reticulum]
   Genes: SLC2A1
   Evidence: PMID 11780753, 11780754, 11882499, 16314530, 16669350, 9770484

1284. HMR_5342
   H+ [cytosol] + Pi [cytosol] ⇌ H+ [endoplasmic reticulum] + Pi [endoplasmic reticulum]
   Genes: SLC17A7
   Evidence: PMID 8691743

1285. HMR 6385
   UDP-galactose [cytosol] + UMP [endoplasmic reticulum] → UDP-galactose [endoplasmic reticulum] + UMP [cytosol]
   Genes: SLC35A2
   Evidence: PMID 12759756

1286. HMR_6386
   glucose-6-phosphate [cytosol] + Pi [endoplasmic reticulum] → glucose-6-phosphate [endoplasmic reticulum] + Pi [cytosol]
   Genes: SLC37A4
   Evidence: PMID 12811562

1287. HMR 6629
   retinol [cytosol] ⇌ retinol [endoplasmic reticulum]

1288. HMR_7272
   dolichyl-phosphate-D-mannose [cytosol] → dolichyl-phosphate-D-mannose [endoplasmic reticulum]

1289. HMR_7273
   G00006 [cytosol] → G00006 [endoplasmic reticulum]

1290. HMR_7766
   SAM [cytosol] ⇌ SAM [endoplasmic reticulum]

1291. HMR_7789
   FADH2 [cytosol] → FADH2 [endoplasmic reticulum]

1292. HMR 7947
   pregnenolone sulfate [cytosol] ⇌ pregnenolone sulfate [endoplasmic reticulum]

1293. HMR_7963
   estrone-glucuronide [cytosol] ⇌ estrone-glucuronide [endoplasmic reticulum]

1294. HMR_7966
   androsterone-glucuronide [cytosol] ⇌ androsterone-glucuronide [endoplasmic reticulum]

1295. HMR_7985
   16-glucuronide-estriol [cytosol] ⇌ 16-glucuronide-estriol [endoplasmic reticulum]

1296. HMR_7989
   5alpha-dihydrotestosterone-glucuronide [cytosol] ⇌ 5alpha-dihydrotestosterone-glucuronide [endoplasmic reticulum]

1297. HMR_8234
   sphingosine-1-phosphate [cytosol] ⇌ sphingosine-1-phosphate [endoplasmic reticulum]

1298. HMR_8239
   sphinganine-1-phosphate [cytosol] ⇌ sphinganine-1-phosphate [endoplasmic reticulum]

1299. HMR_8350
   D-glucurono-6,3-lactone [cytosol] ⇌ D-glucurono-6,3-lactone [endoplasmic reticulum]

1300. HMR_8851
   testosterone glucuronide [cytosol] ⇌ testosterone glucuronide [endoplasmic reticulum]

1301. HMR_8855
   thromboxane A2 [cytosol] ⇌ thromboxane A2 [endoplasmic reticulum]

1302. HMR_8919
   mannose [endoplasmic reticulum] → mannose [cytosol]

1303. HMR_4973
   mannose [cytosol] ⇌ mannose [extracellular]
   Genes: SLC2A1
   Evidence: PMID 12750891

1304. HMR_9732
   glycophosphatidylinositol-(GPI)-anchored-protein-precursor [endoplasmic reticulum] ⇌ glycophosphatidylinositol-(GPI)-anchored-protein-precursor [cytosol]

1305. HMR_9731
   glycophosphatidylinositol-(GPI)-anchored-protein-precursor [cytosol] ⇌ glycophosphatidylinositol-(GPI)-anchored-protein-precursor [extracellular]

1306. Acetyl Coenzyme A Transport
   acetyl-CoA [cytosol] ⇌ acetyl-CoA [endoplasmic reticulum]
   Genes: SLC33A1

1307. V-Type ATPase, H+ Transporting, Lysosomal, EC 3.6.3.14
   ATP [cytosol] + H2O [cytosol] → ADP [cytosol] + H+ [lysosome] + Pi [cytosol]
   Genes: ((ATP6V0A1 and ATP6V0E1 and ATP6V0B and ATP6V0D1 and ATP6V0C) or (TCIRG1 and ATP6V0E1 and ATP6V0B and ATP6V0D1 and ATP6V0C) or (ATP6V0E1 and ATP6V0B and ATP6V0D1 and ATP6V0A2 and ATP6V0C)) and ((ATP6V1H and ATP6V1D and ATP6V1A and ATP6V1B1 and ATP6V1F and ATP6V1G1 and ATP6V1C1 and ATP6V1E2) or (ATP6V1H and ATP6V1D and ATP6V1A and ATP6V1F and ATP6V1G1 and ATP6V1C2 and ATP6V1B2 and ATP6V1E2) or (ATP6V1H and ATP6V1D and ATP6V1A and ATP6V1F and ATP6V1E1 and ATP6V1G1 and ATP6V1B2 and ATP6V1C1) or (ATP6V1H and ATP6V1D and ATP6V1A and ATP6V1B1 and ATP6V1F and ATP6V1E1 and ATP6V1G1 and ATP6V1C1) or (ATP6V1H and ATP6V1D and ATP6V1A and ATP6V1F and ATP6V1B2 and ATP6V1C1 and ATP6V1G2 and ATP6V1E2) or (ATP6V1H and ATP6V1D and ATP6V1A and ATP6V1F and ATP6V1C2 and ATP6V1B2 and ATP6V1G2 and ATP6V1E2) or (ATP6V1H and ATP6V1D and ATP6V1A and ATP6V1F and ATP6V1E1 and ATP6V1B2 and ATP6V1C1 and ATP6V1G2) or (ATP6V1H and ATP6V1D and ATP6V1A and ATP6V1B1 and ATP6V1F and ATP6V1E1 and ATP6V1C2 and ATP6V1G2) or (ATP6V1H and ATP6V1D and ATP6V1A and ATP6V1B1 and ATP6V1F and ATP6V1C2 and ATP6V1G2 and ATP6V1E2) or (ATP6V1H and ATP6V1D and ATP6V1A and ATP6V1B1 and ATP6V1F and ATP6V1E1 and ATP6V1C1 and ATP6V1G2) or (ATP6V1H and ATP6V1D and ATP6V1A and ATP6V1B1 and ATP6V1F and ATP6V1C1 and ATP6V1G2 and ATP6V1E2) or (ATP6V1H and ATP6V1D and ATP6V1A and ATP6V1F and ATP6V1E1 and ATP6V1C2 and ATP6V1B2 and ATP6V1G2) or (ATP6V1H and ATP6V1D and ATP6V1A and ATP6V1B1 and ATP6V1F and ATP6V1G1 and ATP6V1C2 and ATP6V1E2) or (ATP6V1H and ATP6V1D and ATP6V1A and ATP6V1B1 and ATP6V1F and ATP6V1E1 and ATP6V1G1 and ATP6V1C2) or (ATP6V1H and ATP6V1D and ATP6V1A and ATP6V1F and ATP6V1E1 and ATP6V1G1 and ATP6V1C2 and ATP6V1B2) or (ATP6V1H and ATP6V1D and ATP6V1A and ATP6V1F and ATP6V1G1 and ATP6V1B2 and ATP6V1C1 and ATP6V1E2))
   Evidence: PMID 10224039, 12628346

1308. Glucuronidated Compound Transport
   bilirubin-bisglucuronoside [cytosol] ⇌ bilirubin-bisglucuronoside [endoplasmic reticulum]

1309. HMR_1895
   ATP [endoplasmic reticulum] + bilirubin-bisglucuronoside [endoplasmic reticulum] + H2O [endoplasmic reticulum] → ADP [endoplasmic reticulum] + bilirubin-bisglucuronoside [extracellular] + H+ [endoplasmic reticulum] + Pi [endoplasmic reticulum]
   Genes: ABCC2 or ABCC1 or ABCC3
   Evidence: PMID 16983557, 16847695

1310. Glucuronidated Compound Transport
   bilirubin-monoglucuronoside [cytosol] ⇌ bilirubin-monoglucuronoside [endoplasmic reticulum]

1311. HMR 1897
   ATP [endoplasmic reticulum] + bilirubin-monoglucuronoside [endoplasmic reticulum] + H2O [endoplasmic reticulum] → ADP [endoplasmic reticulum] + bilirubin-monoglucuronoside [extracellular] + H+ [endoplasmic reticulum] + Pi [endoplasmic reticulum]
   Genes: ABCC2 or ABCC1
   Evidence: PMID 16983557, 16847695

1312. Biotin Transport via Sodium Symport
   ATP [cytosol] + biotin [extracellular] + H2O [cytosol] + Na+ [extracellular] → ADP [cytosol] + biotin [cytosol] + H+ [cytosol] + Na+ [cytosol] + Pi [cytosol]
   Genes: SLC5A6
   Evidence: PMID 10329687, 10334869, 12646417, 15561972, 9516450

1313. Bile Acid Intracellular Transport, EC 1.14.19.1
   glycochenodeoxycholate [extracellular] ⇌ glycochenodeoxycholate [cytosol]

1314. Lipid, Flip-Flop Intracellular Transport, EC 6.3.2.17
   farnesyl-PP [peroxisome] ⇌ farnesyl-PP [endoplasmic reticulum]
   Evidence: PMID 12121718, 12840657, 14713247

1315. Bile Acid Intracellular Transport, EC 2.4.1.88
   glycocholate [extracellular] ⇌ glycocholate [cytosol]

1316. Transport of Lipoate  via Sodium Symport
   ATP [cytosol] + H2O [cytosol] + lipoic acid [extracellular] + Na+ [extracellular] → ADP [cytosol] + H+ [cytosol] + lipoic acid [cytosol] + Na+ [cytosol] + Pi [cytosol]
   Genes: SLC5A6
   Evidence: PMID 10329687, 10334869, 12646417, 15561972, 9516450

1317. Sodium Transport (Uniport)
   Na+ [extracellular] ⇌ Na+ [cytosol]
   Genes: SLC5A3
   Evidence: PMID 10893432, 11024018, 11034615, 12679487, 12748858, 1372904, 15546855, 2490366, 7537337, 7789985, 8063771, 8559252, 8806637, 9341168

1318. Sodium/Ammonium Proton Antiporter
   Na+ [cytosol] + NH4+ [extracellular] ⇌ Na+ [extracellular] + NH4+ [cytosol]
   Genes: SLC9A3 or SLC9A1
   Evidence: PMID 10444453, 12845533, 2536298, 2581505, 7631746, 8199403, 8595899

1319. Phosphatidylcholine Flippase, EC 3.6.3.1
   ATP [cytosol] + H2O [cytosol] + PC-LD pool [mitochondria] → ADP [cytosol] + H+ [cytosol] + PC-LD pool [cytosol] + Pi [cytosol]
   Genes: ATP10A
   Evidence: PMID 10856717, 11353404

1320. HMR_0476
   ATP [cytosol] + H2O [cytosol] + PC-LD pool [cytosol] → ADP [cytosol] + H+ [cytosol] + PC-LD pool [extracellular] + Pi [cytosol]
   Genes: ABCA1
   Evidence: PMID 16858612

1321. HMR_0734
   PC-LD pool [cytosol] ⇌ PC-LD pool [Golgi apparatus]

1322. HMR_0461
   PC-LD pool [cytosol] ⇌ PC-LD pool [endoplasmic reticulum]
   Genes: PCTP

1323. Phosphatidylethanolamine Flippase, EC 3.6.3.1
   ATP [cytosol] + H2O [cytosol] + PE-LD pool [extracellular] → ADP [cytosol] + H+ [cytosol] + PE-LD pool [cytosol] + Pi [cytosol]
   Genes: ATP10A
   Evidence: PMID 10198212, 10856717, 11353404

1324. Phosphatidylethanolamine Flippase, EC 3.6.3.1
   ATP [cytosol] + H2O [cytosol] + PE-LD pool [cytosol] → ADP [cytosol] + H+ [cytosol] + PE-LD pool [mitochondria] + Pi [cytosol]
   Genes: ATP10A
   Evidence: PMID 10198212, 10856717, 11353404

1325. Phosphate Transport, Endoplasmic Reticulum
   Pi [endoplasmic reticulum] ⇌ Pi [cytosol]
   Genes: SLC37A4
   Evidence: PMID 11879177

1326. Pantothenate Sodium Symporter Ii
   ATP [cytosol] + H2O [cytosol] + Na+ [extracellular] + pantothenate [extracellular] → ADP [cytosol] + H+ [cytosol] + Na+ [cytosol] + pantothenate [cytosol] + Pi [cytosol]
   Genes: SLC5A6
   Evidence: PMID 10329687, 10334869, 12646417, 15561972, 9516450

1327. Transport of Pristanal, Peroxisomal
   2(S)-pristanal [peroxisome] ⇌ 2(S)-pristanal [cytosol]

1328. Ser/Thr Transport (from Golgi to Lysosome)
   Protein-Linked Serine Or Threonine Residue (O-Glycosylation Site) [Golgi apparatus] ⇌ Protein-Linked Serine Or Threonine Residue (O-Glycosylation Site) [lysosome]
   Evidence: PMID 10811962, 11161786

1329. Bile Acid Intracellular Transport, EC 6.2.1.5
   taurocholate [extracellular] ⇌ taurocholate [cytosol]

1330. Bile Acid Intracellular Transport, EC 4.2.1.17
   taurochenodeoxycholate [extracellular] ⇌ taurochenodeoxycholate [cytosol]

1331. Thiamine Diphosphate Transport in via Anion Antiport, Mitochondria
   2 H2O [mitochondria] + thiamin-PP [cytosol] → 2 H2O [cytosol] + thiamin-PP [mitochondria]
   Evidence: PMID 12014993

1332. Thiamine Triphosphate Transport in via Anion Antiport
   3 H2O [extracellular] + thiamin-PPP [cytosol] → 3 H2O [cytosol] + thiamin-PPP [extracellular]
   Genes: SLC19A1
   Evidence: PMID 10542220, 14770311

1333. 24 Trihydroxy Cholesterol Transport, EC 6.2.1.7
   cholest-5-ene-3beta,7alpha,24(S)-triol [cytosol] ⇌ cholest-5-ene-3beta,7alpha,24(S)-triol [extracellular]

1334. 27 Trihydroxy Cholesterol Transport
   cholest-5-ene-3beta,7alpha,27-triol [cytosol] ⇌ cholest-5-ene-3beta,7alpha,27-triol [extracellular]

1335. Solute Carrier Family 27 (Fatty Acid Transporter), Member 5 Tcdb:4.C.1.1.5 Tcdb:4.C.1.1.8
   stearidonic acid [lysosome] → stearidonic acid [endoplasmic reticulum]
   Genes: SLC27A5
   Evidence: PMID 11023036, 12739169, 12856180, 12883891, 1554704, 18021224, 4553030, 793184, 8725559, 8781017

1336. Phosphate Transport In/Out via Na+ Symporter
   1.5 Na+ [extracellular] + Pi [extracellular] ⇌ 1.5 Na+ [cytosol] + Pi [cytosol]
   Genes: SLC20A1 or SLC20A2
   Evidence: PMID 12759754

1337. Transport of Acetylcarnitine from Peroxisomes to Cytosol
   O-acetylcarnitine [peroxisome] ⇌ O-acetylcarnitine [cytosol]
   Genes: SLC25A20

1338. O-Acetylcarnintine Transport into Mitochondria via Diffusion, EC 3.1.3.2
   O-acetylcarnitine [cytosol] ⇌ O-acetylcarnitine [mitochondria]
   Genes: SLC25A20
   Evidence: PMID 14598172, 977593

1339. Transport of O-Acetylcarnitine
   Na+ [cytosol] + O-acetylcarnitine [cytosol] ⇌ Na+ [extracellular] + O-acetylcarnitine [extracellular]
   Genes: SLC22A5

1340. Transport of Dimethylnonanoylcarnitine from Peroxisomes to Cytosol
   4,8-dimethylnonanoylcarnitine [peroxisome] ⇌ 4,8-dimethylnonanoylcarnitine [cytosol]
   Genes: SLC25A20

1341. Transport of Pristanoylcoa from Cytosol to Peroxisomes.
   ATP [cytosol] + H2O [cytosol] + Pristanoyl Coenzyme A [cytosol] → ADP [cytosol] + H+ [cytosol] + Pi [cytosol] + Pristanoyl Coenzyme A [peroxisome]
   Genes: ABCD3
   Evidence: PMID 11356164

1342. Transport of Phytanoylcoa from Cytosol to Peroxisomes.
   ATP [cytosol] + H2O [cytosol] + phytanoyl-CoA [cytosol] → ADP [cytosol] + H+ [cytosol] + phytanoyl-CoA [peroxisome] + Pi [cytosol]
   Genes: ABCD3
   Evidence: PMID 11356164

1343. Transport of Stearoyl Coenzyme A from Cytosol to Peroxisomes
   ATP [cytosol] + H2O [cytosol] + stearoyl-CoA [cytosol] → ADP [cytosol] + H+ [cytosol] + Pi [cytosol] + stearoyl-CoA [peroxisome]
   Genes: ABCD1

1344. Transport of Stearidonylcoa into Peroxisomes.
   (6Z,9Z,12Z,15Z)-octadecatetraenoyl-CoA [cytosol] + ATP [cytosol] + H2O [cytosol] → ADP [cytosol] + H+ [cytosol] + Pi [cytosol] + (6Z,9Z,12Z,15Z)-octadecatetraenoyl-CoA [peroxisome]
   Genes: ABCD1

1345. Transport of L-Ascorbate by Svct1 Or Svct2 Transporter
   ascorbate [extracellular] + ATP [cytosol] + H2O [cytosol] + 2 Na+ [extracellular] → ADP [cytosol] + ascorbate [cytosol] + H+ [cytosol] + 2 Na+ [cytosol] + Pi [cytosol]
   Genes: SLC23A2
   Evidence: PMID 18094143, 11396616, 17222174

1346. Transport of Beta Alanine by Pat1 in Renal And Intestinal Cells
   beta-alanine [extracellular] + H+ [extracellular] → beta-alanine [cytosol] + H+ [cytosol]
   Genes: SLC36A1
   Evidence: PMID 17123464, 18400692, 15345686, 18195088

1347. Transport of L-Histidine by Hpt3 Or Hpt4 Peptide Transporters
   H+ [lysosome] + histidine [lysosome] → H+ [cytosol] + histidine [cytosol]
   Genes: SLC15A3 or SLC15A4
   Evidence: PMID 16289537, 12905028, 17681807

1348. Transport of Taurine by Pat1
   H+ [extracellular] + taurine [extracellular] → H+ [cytosol] + taurine [cytosol]
   Genes: SLC36A1
   Evidence: PMID 19074966, 18195088, 18400692, 15345686, 17123464

1349. Efflux of Alpha-Tocopherol into the Lyphatics in Chylomicrons
   alpha-tocopherol [cytosol] + ATP [cytosol] + H2O [cytosol] → ADP [cytosol] + alpha-tocopherol [extracellular] + H+ [cytosol] + Pi [cytosol]
   Genes: ABCA1
   Evidence: PMID 15213020, 17320165

1350. Acid Phosphatase (FMN), Extracellular
   H2O + FMN → Pi + riboflavin  (extracellular)
   Genes: ACP1

1351. HMR_6505
   riboflavin [cytosol] ⇌ riboflavin [extracellular]

1352. Transport of Ubiquinone into Mitochondria
   ubiquinone [cytosol] ⇌ ubiquinone [mitochondria]

1353. Transport of Carnosine
   carnosine [extracellular] ⇌ carnosine [cytosol]

1354. Secretion of Riboflavin
   ATP [cytosol] + H2O [cytosol] + riboflavin [cytosol] → ADP [cytosol] + H+ [cytosol] + Pi [cytosol] + riboflavin [extracellular]
   Genes: SLC52A2
   Evidence: PMID 21854757, 20463145

1355. Transport of O-Propanoylcarnitine
   Na+ [cytosol] + O-propanoylcarnitine [cytosol] → Na+ [extracellular] + O-propanoylcarnitine [extracellular]
   Genes: SLC22A5

1356. Transport of 6Z,9Z-Octadecadienoylcarnitine
   (6Z,9Z)-octadecadienoylcarnitine [cytosol] + Na+ [cytosol] → Na+ [extracellular] + (6Z,9Z)-octadecadienoylcarnitine [extracellular]
   Genes: SLC22A5

1357. Transport of L-Oleoylcarnitine
   Na+ [cytosol] + octadecenoylcarnitine(5) [cytosol] → Na+ [extracellular] + octadecenoylcarnitine(5) [extracellular]
   Genes: SLC22A5

1358. Transport of O-Octadecanoyl-R-Carnitine
   Na+ [cytosol] + stearoylcarnitine [cytosol] → Na+ [extracellular] + stearoylcarnitine [extracellular]
   Genes: SLC22A5

1359. Transport of L-Palmitoylcarnitine
   L-palmitoylcarnitine [cytosol] + Na+ [cytosol] → Na+ [extracellular] + L-palmitoylcarnitine [extracellular]
   Genes: SLC22A5

1360. Transport of Palmitoleoyl-Carnitine
   Na+ [cytosol] + palmitoleoyl-carnitine [cytosol] → Na+ [extracellular] + palmitoleoyl-carnitine [extracellular]
   Genes: SLC22A5

1361. Transport of Hippurate (Benzoylglycine), Extracellular
   hippurate [cytosol] ⇌ hippurate [extracellular]

1362. Transport of 5(S)-HPETE, Diffusion, EC 3.1.1.4
   5(S)-HPETE [cytosol] ⇌ 5(S)-HPETE [extracellular]

1363. Transport of Lithocholate, Active Transport, EC 6.3.2.11
   ATP [cytosol] + H2O [cytosol] + lithocholate [cytosol] → ADP [cytosol] + H+ [cytosol] + lithocholate [extracellular] + Pi [cytosol]
   Genes: ABCC3
   Evidence: PMID 19498215

1364. Transport of Deoxycholate
   3alpha,12alpha-dihydroxy-5beta-cholanate [cytosol] + ATP [cytosol] + H2O [cytosol] → ADP [cytosol] + H+ [cytosol] + Pi [cytosol] + 3alpha,12alpha-dihydroxy-5beta-cholanate [extracellular]
   Genes: ABCC3

1365. Transport of 13(S)-HPODE, Diffusion
   13(S)-HPODE [cytosol] ⇌ 13(S)-HPODE [extracellular]

1366. Transport of Taurodeoxycholate
   ATP [cytosol] + H2O [cytosol] + taurodeoxycholate [cytosol] → ADP [cytosol] + H+ [cytosol] + Pi [cytosol] + taurodeoxycholate [extracellular]
   Genes: ABCC3

1367. Transport of 5Beta-Cholestane-3Alpha, 7Alpha, 12Alpha, 24S, 25-Pentol, Active Transport
   ATP [cytosol] + H2O [cytosol] + 5beta-cholestane-3alpha,7alpha,12alpha,24s,25-pentol [cytosol] → ADP [cytosol] + H+ [cytosol] + Pi [cytosol] + 5beta-cholestane-3alpha,7alpha,12alpha,24s,25-pentol [extracellular]
   Genes: ABCC3

1368. Transport of Homogentisate
   homogentisate [cytosol] ⇌ homogentisate [extracellular]

1369. Transport of Erythro-5-Hydroxy-L-Lysinium, Diffusion
   L-hydroxylysine [cytosol] ⇌ L-hydroxylysine [extracellular]

1370. Transport of Trehalose, Reversible
   trehalose [extracellular] ⇌ trehalose [cytosol]
   Evidence: PMID 12065209

1371. Transport of 1-Gamma-Linolenoyl-Cholesterol, Cholesterol-Ester (18:3, Delta 6, 9, 12)
   1-Gamma-Linolenoyl-Cholesterol, Cholesterol-Ester (18:3, Delta 6, 9, 12) [extracellular] ⇌ 1-Gamma-Linolenoyl-Cholesterol, Cholesterol-Ester (18:3, Delta 6, 9, 12) [cytosol]

1372. Intracellular Transport of 1-Gamma-Linolenoyl-Cholesterol, Cholesterol-Ester (18:3, Delta 6, 9, 12)
   1-Gamma-Linolenoyl-Cholesterol, Cholesterol-Ester (18:3, Delta 6, 9, 12) [cytosol] ⇌ 1-Gamma-Linolenoyl-Cholesterol, Cholesterol-Ester (18:3, Delta 6, 9, 12) [lysosome]

1373. Transport of 1-Gamma-Linolenoyl-Cholesterol, Cholesterol-Ester (18:2, Delta 9, 12)
   1-Linoleoyl-Cholesterol, Cholesterol-Ester (18:2, Delta 9, 12) [extracellular] ⇌ 1-Linoleoyl-Cholesterol, Cholesterol-Ester (18:2, Delta 9, 12) [cytosol]

1374. Intracellular Transport of 1-Linoleoyl-Cholesterol, Cholesterol-Ester (18:2, Delta 9, 12)
   1-Linoleoyl-Cholesterol, Cholesterol-Ester (18:2, Delta 9, 12) [cytosol] ⇌ 1-Linoleoyl-Cholesterol, Cholesterol-Ester (18:2, Delta 9, 12) [lysosome]

1375. Transport of 1-Vaccenoyl-Cholesterol, Cholesterol-Ester (18:1, Delta 11)
   1-Vaccenoyl-Cholesterol, Cholesterol-Ester (18:1, Delta 11) [extracellular] ⇌ 1-Vaccenoyl-Cholesterol, Cholesterol-Ester (18:1, Delta 11) [cytosol]

1376. Intracellular Transport of 1-Vaccenoyl-Cholesterol, Cholesterol-Ester (18:1, Delta 11)
   1-Vaccenoyl-Cholesterol, Cholesterol-Ester (18:1, Delta 11) [cytosol] ⇌ 1-Vaccenoyl-Cholesterol, Cholesterol-Ester (18:1, Delta 11) [lysosome]

1377. Transport of 1-Timnodnoyl-Cholesterol, Cholesterol-Ester (20:5, Delta 5, 8, 11, 14, 17)
   1-Timnodnoyl-Cholesterol, Cholesterol-Ester (20:5, Delta 5,8,11,14,17) [extracellular] ⇌ 1-Timnodnoyl-Cholesterol, Cholesterol-Ester (20:5, Delta 5,8,11,14,17) [cytosol]

1378. Intracellular Transport of 1-Timnodnoyl-Cholesterol, Cholesterol-Ester (20:5, Delta 5, 8, 11, 14, 17)
   1-Timnodnoyl-Cholesterol, Cholesterol-Ester (20:5, Delta 5,8,11,14,17) [cytosol] ⇌ 1-Timnodnoyl-Cholesterol, Cholesterol-Ester (20:5, Delta 5,8,11,14,17) [lysosome]

1379. Transport of Cholesteryl Arachidonate, Cholesterol-Ester (20:4, Delta 5, 8, 11, 14)
   Cholesteryl Arachidonate, Cholesterol-Ester (20:4, Delta 5,8,11,14) [extracellular] ⇌ Cholesteryl Arachidonate, Cholesterol-Ester (20:4, Delta 5,8,11,14) [cytosol]

1380. Intracellular Transport of Cholesteryl Arachidonate, Cholesterol-Ester (20:4, Delta 5, 8, 11, 14)
   Cholesteryl Arachidonate, Cholesterol-Ester (20:4, Delta 5,8,11,14) [cytosol] ⇌ Cholesteryl Arachidonate, Cholesterol-Ester (20:4, Delta 5,8,11,14) [lysosome]

1381. Transport of Cholesteryl Docosahexanoate, Cholesterol-Ester (22:6, Delta 4, 7, 10, 13, 16, 19)
   Cholesteryl Docosahexanoate, Cholesterol-Ester (22:6, Delta 4,7,10,13,16,19) [extracellular] ⇌ Cholesteryl Docosahexanoate, Cholesterol-Ester (22:6, Delta 4,7,10,13,16,19) [cytosol]

1382. Intracellular Transport of Cholesteryl Docosahexanoate, Cholesterol-Ester (22:6, Delta 4, 7, 10, 13, 16, 19)
   Cholesteryl Docosahexanoate, Cholesterol-Ester (22:6, Delta 4,7,10,13,16,19) [cytosol] ⇌ Cholesteryl Docosahexanoate, Cholesterol-Ester (22:6, Delta 4,7,10,13,16,19) [lysosome]

1383. Transport of Hexadecanedioic Acid Mono-L-Carnitine Ester
   Hexadecanedioic Acid Mono-L-Carnitine Ester [extracellular] ⇌ Hexadecanedioic Acid Mono-L-Carnitine Ester [cytosol]

1384. Transport of Phosphorylase-Limit Dextrin
   glycogenin G4G4 [cytosol] ⇌ glycogenin G4G4 [extracellular]

1385. Transport of 3Alpha, 7Alpha-Dihydroxy-5Beta-Cholestanate, Active Transport
   3alpha,7alpha-dihydroxy-5beta-cholestanate [cytosol] + ATP [cytosol] + H2O [cytosol] → ADP [cytosol] + H+ [cytosol] + Pi [cytosol] + 3alpha,7alpha-dihydroxy-5beta-cholestanate [extracellular]
   Genes: ABCC3
   Evidence: PMID 19498215

1386. Transport of 3Alpha, 7Alpha, 12Alpha-Trihydroxy-5Beta-Cholestanoate, Active Transport
   3alpha,7alpha,12alpha-trihydroxy-5beta-cholestanate [cytosol] + ATP [cytosol] + H2O [cytosol] → ADP [cytosol] + H+ [cytosol] + Pi [cytosol] + 3alpha,7alpha,12alpha-trihydroxy-5beta-cholestanate [extracellular]
   Genes: ABCC3
   Evidence: PMID 19498215

1387. Transport of 3Alpha, 7Alpha, 12Alpha-Trihydroxy-5Beta-Cholestanoate, Sodium Symport
   3alpha,7alpha,12alpha-trihydroxy-5beta-cholestanate [cytosol] + Na+ [cytosol] ⇌ Na+ [extracellular] + 3alpha,7alpha,12alpha-trihydroxy-5beta-cholestanate [extracellular]
   Genes: SLC10A1
   Evidence: PMID 19498215

1388. Transport of 5Beta-Cholestane-3Alpha, 7Alpha, 26-Triol, Active Transport
   5beta-cholestane-3alpha,7alpha,26-triol [cytosol] + ATP [cytosol] + H2O [cytosol] → ADP [cytosol] + H+ [cytosol] + Pi [cytosol] + 5beta-cholestane-3alpha,7alpha,26-triol [extracellular]
   Genes: ABCC3
   Evidence: PMID 19498215

1389. Transport of 7Alpha-Hydroxycholest-4-En-3-One, Active Transport
   7alpha-hydroxycholest-4-en-3-one [cytosol] + ATP [cytosol] + H2O [cytosol] → ADP [cytosol] + H+ [cytosol] + Pi [cytosol] + 7alpha-hydroxycholest-4-en-3-one [extracellular]
   Genes: ABCC3
   Evidence: PMID 19498215

1390. Transport of 7Alpha, 12Alpha-Dihydroxycholest-4-En-3-One, Active Transport
   7alpha,12alpha-dihydroxycholest-4-en-3-one [cytosol] + ATP [cytosol] + H2O [cytosol] → ADP [cytosol] + H+ [cytosol] + Pi [cytosol] + 7alpha,12alpha-dihydroxycholest-4-en-3-one [extracellular]
   Genes: ABCC3
   Evidence: PMID 19498215

1391. Transport of 7-Ketolithocholate, Active Transport
   ATP [cytosol] + H2O [cytosol] + 7-Ketolithocholate [cytosol] → ADP [cytosol] + H+ [cytosol] + Pi [cytosol] + 7-Ketolithocholate [extracellular]
   Genes: ABCC3
   Evidence: PMID 19498215

1392. Transport of Phenylpyruvate via Proton Symport
   H+ [extracellular] + phenylpyruvate [extracellular] ⇌ H+ [cytosol] + phenylpyruvate [cytosol]
   Genes: SLC16A7 or SLC16A3 or SLC16A1
   Evidence: PMID 4418160

1393. Transport of Phenylpyruvate via Proton Symport, Mitochondrial
   H+ [mitochondria] + phenylpyruvate [mitochondria] ⇌ H+ [cytosol] + phenylpyruvate [cytosol]
   Genes: MPC1 and MPC2
   Evidence: PMID 22883228, 25748677

1394. 1-Alkyl 2-Acylglycerol 3-Phosphocholine Transport, EC 3.6.3.44, 3.6.3.1
   1-alkyl-2-lysoglycerol-3-phosphocholine [cytosol] + ATP [cytosol] + H2O [cytosol] → 1-alkyl-2-lysoglycerol-3-phosphocholine [extracellular] + ADP [cytosol] + H+ [cytosol] + Pi [cytosol]
   Genes: ATP8B1 or ATP8B2 or ABCA1 or ATP10A
   Evidence: PMID 9070263, 11355874, 25947375

1395. Transport of 15-Hydroxy- (8Z, 11Z, 13E)-Eicosatrienoate, Active
   ATP [cytosol] + H2O [cytosol] + 15(S)-HETrE [extracellular] → 15(S)-HETrE [cytosol] + ADP [cytosol] + H+ [cytosol] + Pi [cytosol]
   Genes: SLC27A5 or SLC27A1 or SLC27A3 or SLC27A4
   Evidence: PMID 16868315, 17901542, 17495600

Subsystem: Transport reactions